Quorum sensing - Metallosphaera sedula MJ1HA
KEGG pathway memj02024
Organism: Metallosphaera sedula MJ1HA (Prokaryotes > Archaea > Thermoproteota > Metallosphaera)
The steps and any description are KEGG's general ones. This genome's genes are matched to them by orthology.
Class: Cellular Processes > Cellular community - prokaryotes

Genes:
MJ1HA_1920: anthranilate synthase component 1 [K01657; EC 4.1.3.27]
MJ1HA_1919: anthranilate synthase component 2 [K01658; EC 4.1.3.27]
MJ1HA_1109: long-chain-fatty-acid---CoA ligase [K01897; EC 6.2.1.3]
MJ1HA_1840: 4-hydroxybutyrate--CoA ligase 1 [K01897; EC 6.2.1.3]
MJ1HA_1176: putative ABC transporter ATP-binding protein [K10823]
MJ1HA_1172: peptide/nickel transport system substrate-binding protein [K02035]
MJ1HA_2523: peptide/nickel transport system substrate-binding protein [K02035]
MJ1HA_0539: peptide/nickel transport system permease protein [K02033]
MJ1HA_1173: peptide/nickel transport system permease protein [K02033]
MJ1HA_1594: oligopeptide transport system permease protein OppB [K02033]
MJ1HA_2524: peptide/nickel transport system permease protein [K02033]
MJ1HA_0540: peptide/nickel transport system permease protein [K02034]
MJ1HA_1174: peptide/nickel transport system permease protein [K02034]
MJ1HA_1593: oligopeptide transport system permease protein OppC [K02034]
MJ1HA_2525: peptide/nickel transport system permease protein [K02034]
MJ1HA_0541: putative ABC transporter ATP-binding protein [K02031]
MJ1HA_1175: trehalose/maltose import ATP-binding protein MalK [K02031]
MJ1HA_1592: oligopeptide transport ATP-binding protein OppD [K02031]
MJ1HA_2526: dipeptide transport ATP-binding protein DppD [K02031]
MJ1HA_0542: putative ABC transporter ATP-binding protein [K02032]
MJ1HA_2527: oligopeptide transport ATP-binding protein OppF [K02032]
MJ1HA_0108: protein translocase subunit SecY [K03076]
MJ1HA_1856: signal recognition particle receptor FtsY [K03110]
MJ1HA_2003: signal recognition particle protein Ffh [K03106; EC 3.6.5.4]
